39486.0 (lanl/friendlyNets): Glycerophospholipid metabolism
Organism: Dorea formicigenerans
5 reactions and 2 genes.
The model file names no subsystems; reactions are grouped by the subsystem or pathway that their identifiers have in BiGG, VMH, KEGG or MetaCyc, so a group may be only a fragment of its pathway.

reaction | equation | compartment | EC | gene rule | PMID
rxn00758_c0: sn-Glycero-3-phosphocholine glycerophosphohydrolase | Glycerophosphocholine + H2O => Choline + H+ + Glycerol-3-phosphate | cytosol | 3.1.4.2, 3.1.4.46 | NQ560_RS02340 [WP_005332159.1] | -
rxn00612_c0: sn-Glycerol-3-phosphate:NADP+ 2-oxidoreductase | NADP + Glycerol-3-phosphate <=> NADPH + H+ + Glycerone-phosphate | cytosol | 1.1.1.94 | NQ560_RS08865 [WP_005331136.1] | -
rxn00611_c0: sn-Glycerol-3-phosphate:NAD+ 2-oxidoreductase | NAD + Glycerol-3-phosphate <=> NADH + H+ + Glycerone-phosphate | cytosol | 1.1.1.8, 1.1.1.94 | NQ560_RS08865 [WP_005331136.1] | -
rxn00620_c0: CDPglycerol phosphoglycerohydrolase | CMP + 2 H+ + Glycerol-3-phosphate => H2O + CDPglycerol | cytosol | 3.6.1.16 | - | -
rxn01073_c0: sn-Glycero-3-phosphoethanolamine glycerophosphohydrolase | H2O + Glycerophosphoethanolamine => Aminoethanol + H+ + Glycerol-3-phosphate | cytosol | 3.1.4.2, 3.1.4.46 | NQ560_RS02340 [WP_005332159.1] | -